# Cardiolipin Biosynthesis CL(16:1(9Z)/20:4(5Z,8Z,11Z,14Z)/16:0/14:0) (SMP0210987)

Organism: Homo sapiens
Category: Metabolic

## Summary
Cardiolipin (CL) is an important component of the inner mitochondrial membrane where it constitutes about 20% of the total lipid composition. It is essential for the optimal function of numerous enzymes that are involved in mitochondrial energy metabolism (Wikipedia). Cardiolipin biosynthesis occurs mainly in the mitochondria, but there also exists an alternative synthesis route for CDP-diacylglycerol that takes place in the endoplasmic reticulum. This second route may supplement this pathway. All membrane-localized enzymes are coloured dark green in the image. First, dihydroxyacetone phosphate (or glycerone phosphate) from glycolysis is used by the cytosolic enzyme glycerol-3-phosphate dehydrogenase [NAD(+)] to synthesize sn-glycerol 3-phosphate. Second, the mitochondrial outer membrane enzyme glycerol-3-phosphate acyltransferase esterifies an acyl-group to the sn-1 position of sn-glycerol 3-phosphate to form 1-acyl-sn-glycerol 3-phosphate (lysophosphatidic acid or LPA). Third, the enzyme 1-acyl-sn-glycerol-3-phosphate acyltransferase converts LPA into phosphatidic acid (PA or 1,2-diacyl-sn-glycerol 3-phosphate) by esterifying an acyl-group to the sn-2 position of the glycerol backbone. PA is then transferred to the inner mitochondrial membrane to continue cardiolipin synthesis. Fourth, magnesium-dependent phosphatidate cytidylyltransferase catalyzes the conversion of PA into CDP-diacylglycerol. Fifth, CDP-diacylglycerol--glycerol-3-phosphate 3-phosphatidyltransferase synthesizes phosphatidylglycerophosphate (PGP). Sixth, phosphatidylglycerophosphatase and protein-tyrosine phosphatase dephosphorylates PGP to form phosphatidylglycerol (PG). Last, cardiolipin synthase catalyzes the synthesis of cardiolipin by transferring a phosphatidyl group from a second CDP-diacylglycerol to PG. It requires a divalent metal cation cofactor.

## Proteins
Glycerol-3-phosphate dehydrogenase [NAD(+)], cytoplasmic (GPD1, P21695); 1-Acyl-sn-glycerol-3-phosphate acyltransferase epsilon (AGPAT5, Q9NUQ2); Phosphatidate cytidylyltransferase 2 (CDS2, O95674); CDP-diacylglycerol--glycerol-3-phosphate 3-phosphatidyltransferase, mitochondrial (PGS1, Q32NB8); Phosphatidylglycerophosphatase and protein-tyrosine phosphatase 1 (PTPMT1, Q8WUK0); Cardiolipin synthase (CRLS1, Q9UJA2); Glycerol-3-phosphate acyltransferase

## Genes in the diagram
GPAM

## Metabolites
Arachidonyl-CoA; CDP-DG(16:0/14:0); CDP-DG(16:1(9Z)/20:4(5Z,8Z,11Z,14Z)); Coenzyme A; Cytidine monophosphate; Cytidine triphosphate; Dihydroxyacetone phosphate; Glycerol 3-phosphate; Hydrogen Ion; LysoPA(16:1(9Z)/0:0); NAD; NADH; PA(16:1(9Z)/20:4(5Z,8Z,11Z,14Z)); PG(16:0/16:0); PGP(16:1(9Z)/20:4(5Z,8Z,11Z,14Z)); Phosphate; Pyrophosphate; Water

## Reactions among these elements
1. Dihydroxyacetone phosphate + NADH => Glycerol 3-phosphate + NAD; catalysed by Glycerol-3-phosphate dehydrogenase [NAD(+)], cytoplasmic (GPD1)
2. LysoPA(16:1(9Z)/0:0) + Arachidonyl-CoA => PA(16:1(9Z)/20:4(5Z,8Z,11Z,14Z)) + Coenzyme A; catalysed by 1-Acyl-sn-glycerol-3-phosphate acyltransferase epsilon (AGPAT5)
3. Cytidine triphosphate + PA(16:1(9Z)/20:4(5Z,8Z,11Z,14Z)) => Pyrophosphate + CDP-DG(16:1(9Z)/20:4(5Z,8Z,11Z,14Z)); catalysed by Phosphatidate cytidylyltransferase 2 (CDS2)
4. CDP-DG(16:1(9Z)/20:4(5Z,8Z,11Z,14Z)) + Glycerol 3-phosphate => PGP(16:1(9Z)/20:4(5Z,8Z,11Z,14Z)) + Cytidine monophosphate; catalysed by CDP-diacylglycerol--glycerol-3-phosphate 3-phosphatidyltransferase, mitochondrial (PGS1)

## References
PMID 16678169, PMID 21173190, PMID 22409430, PMID 18238778, PMID 16460752, PMID 24549054, PMID 7772607, PMID 14702039, PMID 17974005